UO_31 (SysBioChalmers/EnzymeConstrained_humanModels): Formation and hydrolysis of cholesterol esters
Organism: Homo sapiens
132 reactions and 2 genes.

1. HMR_3540, EC 3.1.1.13
   cholesterol-ester-myrist + H2O -> cholesterol + H+ + myristic acid  (lysosome)
   Genes: LIPA

2. HMR_3545, EC 3.1.1.13
   cholesterol-ester-palm + H2O -> cholesterol + H+ + palmitate  (lysosome)
   Genes: LIPA
   Evidence: PMID 11230747, 8112342

3. HMR_3547, EC 3.1.1.13
   cholesterol-ester-palmn + H2O -> cholesterol + H+ + palmitolate  (lysosome)
   Genes: LIPA

4. HMR_3551, EC 3.1.1.13
   cholesterol-ester-stea + H2O -> cholesterol + H+ + stearate  (lysosome)
   Genes: LIPA
   Evidence: PMID 11230747, 8112342

5. HMR_3552, EC 3.1.1.13
   cholesterol-ester-ol + H2O -> cholesterol + H+ + oleate  (lysosome)
   Genes: LIPA
   Evidence: PMID 11230747, 8112342

6. HMR_3554, EC 3.1.1.13
   cholesterol-ester-cis-vac + H2O -> cholesterol + cis-vaccenic acid + H+  (lysosome)
   Genes: LIPA

7. HMR_3574, EC 3.1.1.13
   cholesterol-ester-linolen + H2O -> cholesterol + H+ + linolenate  (lysosome)
   Genes: LIPA

8. HMR_3575, EC 3.1.1.13
   cholesterol-ester-6,9,12,15-octa + H2O -> cholesterol + H+ + stearidonic acid  (lysosome)
   Genes: LIPA

9. HMR_3576, EC 3.1.1.13
   cholesterol-ester-8,11,14,17-eico + H2O -> cholesterol + H+ + omega-3-arachidonic acid  (lysosome)
   Genes: LIPA

10. HMR_3577, EC 3.1.1.13
   cholesterol-ester-5,8,11,14,17-eico + H2O -> cholesterol + EPA + H+  (lysosome)
   Genes: LIPA

11. HMR_3578, EC 3.1.1.13
   cholesterol-ester-7,10,13,16,19-docosa + H2O -> cholesterol + DPA + H+  (lysosome)
   Genes: LIPA

12. HMR_3581, EC 3.1.1.13
   cholesterol-ester-4,7,10,13,16,19-doco + H2O -> cholesterol + DHA + H+  (lysosome)
   Genes: LIPA

13. HMR_3586, EC 3.1.1.13
   cholesterol-ester-lin + H2O -> cholesterol + H+ + linoleate  (lysosome)
   Genes: LIPA
   Evidence: PMID 11230747, 8112342

14. HMR_3587, EC 3.1.1.13
   cholesterol-ester-gamma-lin + H2O -> cholesterol + gamma-linolenate + H+  (lysosome)
   Genes: LIPA

15. HMR_3588, EC 3.1.1.13
   cholesterol-ester-dihomo-gamma + H2O -> cholesterol + dihomo-gamma-linolenate + H+  (lysosome)
   Genes: LIPA

16. HMR_3589, EC 3.1.1.13
   cholesterol-ester-arach + H2O -> arachidonate + cholesterol + H+  (lysosome)
   Genes: LIPA
   Evidence: PMID 11230747, 8112342

17. HMR_3590, EC 3.1.1.13
   cholesterol-ester-7,10,13,16-docosa + H2O -> adrenic acid + cholesterol + H+  (lysosome)
   Genes: LIPA

18. HMR_3593, EC 3.1.1.13
   cholesterol-ester-4,7,10,13,16-docosa + H2O -> (4Z,7Z,10Z,13Z,16Z)-DPA + cholesterol + H+  (lysosome)
   Genes: LIPA

19. Acyl Coenzyme A:Cholesterol O-Acyltransferase, EC 2.3.1.26
   cholesterol + lauroyl-CoA -> cholesterol-ester-laur + CoA  (endoplasmic reticulum)
   Genes: SOAT1

20. Steryl-Ester Acylhydrolase, EC 3.1.1.13
   cholesterol-ester-laur + H2O -> cholesterol + H+ + lauric acid  (endoplasmic reticulum)
   Genes: LIPA

21. Acyl Coenzyme A:Cholesterol O-Acyltransferase, EC 2.3.1.26
   cholesterol + tridecanoyl-CoA -> cholesterol-ester-tridec + CoA  (endoplasmic reticulum)
   Genes: SOAT1

22. Steryl-Ester Acylhydrolase, EC 3.1.1.13
   cholesterol-ester-tridec + H2O -> cholesterol + H+ + tridecylic acid  (endoplasmic reticulum)
   Genes: LIPA

23. Acyl Coenzyme A:Cholesterol O-Acyltransferase, EC 2.3.1.26
   cholesterol + myristoyl-CoA -> cholesterol-ester-myrist + CoA  (endoplasmic reticulum)
   Genes: SOAT1

24. Steryl-Ester Acylhydrolase, EC 3.1.1.13
   cholesterol-ester-myrist + H2O -> cholesterol + H+ + myristic acid  (endoplasmic reticulum)
   Genes: LIPA

25. Acyl Coenzyme A:Cholesterol O-Acyltransferase, EC 2.3.1.26
   (9E)-tetradecenoyl-CoA + cholesterol -> cholesterol-ester-9-tetrade + CoA  (endoplasmic reticulum)
   Genes: SOAT1

26. Steryl-Ester Acylhydrolase, EC 3.1.1.13
   cholesterol-ester-9-tetrade + H2O -> (9E)-tetradecenoic acid + cholesterol + H+  (endoplasmic reticulum)
   Genes: LIPA

27. Acyl Coenzyme A:Cholesterol O-Acyltransferase, EC 2.3.1.26
   (7Z)-tetradecenoyl-CoA + cholesterol -> cholesterol-ester-7-tetrade + CoA  (endoplasmic reticulum)
   Genes: SOAT1

28. Steryl-Ester Acylhydrolase, EC 3.1.1.13
   cholesterol-ester-7-tetrade + H2O -> (7Z)-tetradecenoic acid + cholesterol + H+  (endoplasmic reticulum)
   Genes: LIPA

29. Acyl Coenzyme A:Cholesterol O-Acyltransferase, EC 2.3.1.26
   5-tetradecenoyl-CoA + cholesterol -> cholesterol-ester-5-tetra + CoA  (endoplasmic reticulum)
   Genes: SOAT1

30. Steryl-Ester Acylhydrolase, EC 3.1.1.13
   cholesterol-ester-5-tetra + H2O -> cholesterol + H+ + physeteric acid  (endoplasmic reticulum)
   Genes: LIPA

31. Acyl Coenzyme A:Cholesterol O-Acyltransferase, EC 2.3.1.26
   cholesterol + pentadecanoyl-CoA -> cholesterol-ester-penta + CoA  (endoplasmic reticulum)
   Genes: SOAT1

32. Steryl-Ester Acylhydrolase, EC 3.1.1.13
   cholesterol-ester-penta + H2O -> cholesterol + H+ + pentadecylic acid  (endoplasmic reticulum)
   Genes: LIPA

33. HMR_3632, EC 2.3.1.26
   cholesterol + palmitoyl-CoA -> cholesterol-ester-palm + CoA  (endoplasmic reticulum)
   Genes: SOAT1
   Evidence: PMID 2760547, 7822296, 9242919

34. HMR_3691, EC 3.1.1.13
   cholesterol-ester-palm + H2O -> cholesterol + H+ + palmitate  (endoplasmic reticulum)
   Genes: LIPA
   Evidence: PMID 11230747, 8112342

35. Acyl Coenzyme A:Cholesterol O-Acyltransferase, EC 2.3.1.26
   7-hexadecenoyl-CoA + cholesterol -> cholesterol-ester-7-hexa + CoA  (endoplasmic reticulum)
   Genes: SOAT1

36. Steryl-Ester Acylhydrolase, EC 3.1.1.13
   cholesterol-ester-7-hexa + H2O -> 7-palmitoleic acid + cholesterol + H+  (endoplasmic reticulum)
   Genes: LIPA

37. HMR_3634, EC 2.3.1.26
   cholesterol + palmitoleoyl-CoA -> cholesterol-ester-palmn + CoA  (endoplasmic reticulum)
   Genes: SOAT1
   Evidence: PMID 2760547, 7822296, 9242919

38. HMR_3693, EC 3.1.1.13
   cholesterol-ester-palmn + H2O -> cholesterol + H+ + palmitolate  (endoplasmic reticulum)
   Genes: LIPA
   Evidence: PMID 11230747, 8112342

39. Acyl Coenzyme A:Cholesterol O-Acyltransferase, EC 2.3.1.26
   cholesterol + heptadecanoyl-CoA -> cholesterol-ester-hepta + CoA  (endoplasmic reticulum)
   Genes: SOAT1

40. Steryl-Ester Acylhydrolase, EC 3.1.1.13
   cholesterol-ester-hepta + H2O -> cholesterol + H+ + margaric acid  (endoplasmic reticulum)
   Genes: LIPA

41. Acyl Coenzyme A:Cholesterol O-Acyltransferase, EC 2.3.1.26
   (10Z)-heptadecenoyl-CoA + cholesterol -> cholesterol-ester-10-hepta + CoA  (endoplasmic reticulum)
   Genes: SOAT1

42. Steryl-Ester Acylhydrolase, EC 3.1.1.13
   cholesterol-ester-10-hepta + H2O -> (10Z)-heptadecenoic acid + cholesterol + H+  (endoplasmic reticulum)
   Genes: LIPA

43. Acyl Coenzyme A:Cholesterol O-Acyltransferase, EC 2.3.1.26
   9-heptadecenoyl-CoA + cholesterol -> cholesterol-ester-9-heptade + CoA  (endoplasmic reticulum)
   Genes: SOAT1

44. Steryl-Ester Acylhydrolase, EC 3.1.1.13
   cholesterol-ester-9-heptade + H2O -> 9-heptadecylenic acid + cholesterol + H+  (endoplasmic reticulum)
   Genes: LIPA

45. HMR_3638, EC 2.3.1.26
   cholesterol + stearoyl-CoA -> cholesterol-ester-stea + CoA  (endoplasmic reticulum)
   Genes: SOAT1
   Evidence: PMID 2760547, 7822296, 9242919

46. HMR_3697, EC 3.1.1.13
   cholesterol-ester-stea + H2O -> cholesterol + H+ + stearate  (endoplasmic reticulum)
   Genes: LIPA
   Evidence: PMID 11230747, 8112342

47. Acyl Coenzyme A:Cholesterol O-Acyltransferase, EC 2.3.1.26
   (13Z)-octadecenoyl-CoA + cholesterol -> cholesterol-ester-13-octade + CoA  (endoplasmic reticulum)
   Genes: SOAT1

48. Steryl-Ester Acylhydrolase, EC 3.1.1.13
   cholesterol-ester-13-octade + H2O -> (13Z)-octadecenoic acid + cholesterol + H+  (endoplasmic reticulum)
   Genes: LIPA

49. Acyl Coenzyme A:Cholesterol O-Acyltransferase, EC 2.3.1.26
   cholesterol + cis-vaccenoyl-CoA -> cholesterol-ester-cis-vac + CoA  (endoplasmic reticulum)
   Genes: SOAT1

50. Steryl-Ester Acylhydrolase, EC 3.1.1.13
   cholesterol-ester-cis-vac + H2O -> cholesterol + cis-vaccenic acid + H+  (endoplasmic reticulum)
   Genes: LIPA

51. HMR_3641, EC 2.3.1.26
   cholesterol + oleoyl-CoA -> cholesterol-ester-ol + CoA  (endoplasmic reticulum)
   Genes: SOAT1
   Evidence: PMID 2760547, 7822296, 9242919

52. HMR_3700, EC 3.1.1.13
   cholesterol-ester-ol + H2O -> cholesterol + H+ + oleate  (endoplasmic reticulum)
   Genes: LIPA
   Evidence: PMID 11230747, 8112342

53. Acyl Coenzyme A:Cholesterol O-Acyltransferase, EC 2.3.1.26
   (9E)-octadecenoyl-CoA + cholesterol -> cholesterol-ester-9-octa + CoA  (endoplasmic reticulum)
   Genes: SOAT1

54. Steryl-Ester Acylhydrolase, EC 3.1.1.13
   cholesterol-ester-9-octa + H2O -> cholesterol + elaidate + H+  (endoplasmic reticulum)
   Genes: LIPA

55. HMR_3643, EC 2.3.1.26
   (7Z)-octadecenoyl-CoA + cholesterol -> cholesterol-ester-7-octade + CoA  (endoplasmic reticulum)
   Genes: SOAT1

56. Acyl Coenzyme A:Cholesterol O-Acyltransferase, EC 2.3.1.26
   (6Z,9Z)-octadecadienoyl-CoA + cholesterol -> cholesterol-ester-6,9-octa + CoA  (endoplasmic reticulum)
   Genes: SOAT1

57. Steryl-Ester Acylhydrolase, EC 3.1.1.13
   cholesterol-ester-6,9-octa + H2O -> (6Z,9Z)-octadecadienoic acid + cholesterol + H+  (endoplasmic reticulum)
   Genes: LIPA

58. Acyl Coenzyme A:Cholesterol O-Acyltransferase, EC 2.3.1.26
   cholesterol + nonadecanoyl-CoA -> cholesterol-ester-nanode + CoA  (endoplasmic reticulum)
   Genes: SOAT1

59. Steryl-Ester Acylhydrolase, EC 3.1.1.13
   cholesterol-ester-nanode + H2O -> cholesterol + H+ + nonadecylic acid  (endoplasmic reticulum)
   Genes: LIPA

60. Acyl Coenzyme A:Cholesterol O-Acyltransferase, EC 2.3.1.26
   cholesterol + eicosanoyl-CoA -> cholesterol-ester-eico + CoA  (endoplasmic reticulum)
   Genes: SOAT1

61. Steryl-Ester Acylhydrolase, EC 3.1.1.13
   cholesterol-ester-eico + H2O -> cholesterol + eicosanoate + H+  (endoplasmic reticulum)
   Genes: LIPA

62. Acyl Coenzyme A:Cholesterol O-Acyltransferase, EC 2.3.1.26
   (13Z)-eicosenoyl-CoA + cholesterol -> cholesterol-ester-13-eicose + CoA  (endoplasmic reticulum)
   Genes: SOAT1

63. Steryl-Ester Acylhydrolase, EC 3.1.1.13
   cholesterol-ester-13-eicose + H2O -> (13Z)-eicosenoic acid + cholesterol + H+  (endoplasmic reticulum)
   Genes: LIPA

64. Acyl Coenzyme A:Cholesterol O-Acyltransferase, EC 2.3.1.26
   (11Z)-eicosenoyl-CoA + cholesterol -> cholesterol-ester-11-eico + CoA  (endoplasmic reticulum)
   Genes: SOAT1

65. Steryl-Ester Acylhydrolase, EC 3.1.1.13
   cholesterol-ester-11-eico + H2O -> cholesterol + cis-gondoic acid + H+  (endoplasmic reticulum)
   Genes: LIPA

66. Acyl Coenzyme A:Cholesterol O-Acyltransferase, EC 2.3.1.26
   9-eicosenoyl-CoA + cholesterol -> cholesterol-ester-9-eicose + CoA  (endoplasmic reticulum)
   Genes: SOAT1

67. Steryl-Ester Acylhydrolase, EC 3.1.1.13
   cholesterol-ester-9-eicose + H2O -> 9-eicosenoic acid + cholesterol + H+  (endoplasmic reticulum)
   Genes: LIPA

68. Acyl Coenzyme A:Cholesterol O-Acyltransferase, EC 2.3.1.26
   (8Z,11Z)-eicosadienoyl-CoA + cholesterol -> cholesterol-ester-8,11-eico + CoA  (endoplasmic reticulum)
   Genes: SOAT1

69. Steryl-Ester Acylhydrolase, EC 3.1.1.13
   cholesterol-ester-8,11-eico + H2O -> 8,11-eicosadienoic acid + cholesterol + H+  (endoplasmic reticulum)
   Genes: LIPA

70. Acyl Coenzyme A:Cholesterol O-Acyltransferase, EC 2.3.1.26
   (5Z,8Z,11Z)-eicosatrienoyl-CoA + cholesterol -> cholesterol-ester-5,8,11-eico + CoA  (endoplasmic reticulum)
   Genes: SOAT1

71. Steryl-Ester Acylhydrolase, EC 3.1.1.13
   cholesterol-ester-5,8,11-eico + H2O -> cholesterol + H+ + mead acid  (endoplasmic reticulum)
   Genes: LIPA

72. Acyl Coenzyme A:Cholesterol O-Acyltransferase, EC 2.3.1.26
   cholesterol + heneicosanoyl-CoA -> cholesterol-ester-heneico + CoA  (endoplasmic reticulum)
   Genes: SOAT1

73. Steryl-Ester Acylhydrolase, EC 3.1.1.13
   cholesterol-ester-heneico + H2O -> cholesterol + H+ + henicosanoic acid  (endoplasmic reticulum)
   Genes: LIPA

74. Acyl Coenzyme A:Cholesterol O-Acyltransferase, EC 2.3.1.26
   cholesterol + docosanoyl-CoA -> cholesterol-ester-docosa + CoA  (endoplasmic reticulum)
   Genes: SOAT1

75. Steryl-Ester Acylhydrolase, EC 3.1.1.13
   cholesterol-ester-docosa + H2O -> behenic acid + cholesterol + H+  (endoplasmic reticulum)
   Genes: LIPA

76. Acyl Coenzyme A:Cholesterol O-Acyltransferase, EC 2.3.1.26
   (13Z)-docosenoyl-CoA + cholesterol -> cholesterol-ester-13-docose + CoA  (endoplasmic reticulum)
   Genes: SOAT1

77. Steryl-Ester Acylhydrolase, EC 3.1.1.13
   cholesterol-ester-13-docose + H2O -> cholesterol + cis-erucic acid + H+  (endoplasmic reticulum)
   Genes: LIPA

78. Acyl Coenzyme A:Cholesterol O-Acyltransferase, EC 2.3.1.26
   (11Z)-docosenoyl-CoA + cholesterol -> cholesterol-ester-11-docose + CoA  (endoplasmic reticulum)
   Genes: SOAT1

79. Steryl-Ester Acylhydrolase, EC 3.1.1.13
   cholesterol-ester-11-docose + H2O -> cholesterol + cis-cetoleic acid + H+  (endoplasmic reticulum)
   Genes: LIPA

80. Acyl Coenzyme A:Cholesterol O-Acyltransferase, EC 2.3.1.26
   cholesterol + tricosanoyl-CoA -> cholesterol-ester-trico + CoA  (endoplasmic reticulum)
   Genes: SOAT1

81. Steryl-Ester Acylhydrolase, EC 3.1.1.13
   cholesterol-ester-trico + H2O -> cholesterol + H+ + tricosanoic acid  (endoplasmic reticulum)
   Genes: LIPA

82. Acyl Coenzyme A:Cholesterol O-Acyltransferase, EC 2.3.1.26
   cholesterol + tetracosanoyl-CoA -> cholesterol-ester-tetraco + CoA  (endoplasmic reticulum)
   Genes: SOAT1

83. Steryl-Ester Acylhydrolase, EC 3.1.1.13
   cholesterol-ester-tetraco + H2O -> cholesterol + H+ + lignocerate  (endoplasmic reticulum)
   Genes: LIPA

84. Acyl Coenzyme A:Cholesterol O-Acyltransferase, EC 2.3.1.26
   (15Z)-tetracosenoyl-CoA + cholesterol -> cholesterol-ester-15-tetra + CoA  (endoplasmic reticulum)
   Genes: SOAT1

85. Steryl-Ester Acylhydrolase, EC 3.1.1.13
   cholesterol-ester-15-tetra + H2O -> cholesterol + H+ + nervonic acid  (endoplasmic reticulum)
   Genes: LIPA

86. Acyl Coenzyme A:Cholesterol O-Acyltransferase, EC 2.3.1.26
   cholesterol + hexacosanoyl-CoA -> cholesterol-ester-hexacosa + CoA  (endoplasmic reticulum)
   Genes: SOAT1

87. Steryl-Ester Acylhydrolase, EC 3.1.1.13
   cholesterol-ester-hexacosa + H2O -> cerotic acid + cholesterol + H+  (endoplasmic reticulum)
   Genes: LIPA

88. Acyl Coenzyme A:Cholesterol O-Acyltransferase, EC 2.3.1.26
   cholesterol + hexacosenoyl-CoA -> cholesterol-ester-hexecose + CoA  (endoplasmic reticulum)
   Genes: SOAT1

89. Steryl-Ester Acylhydrolase, EC 3.1.1.13
   cholesterol-ester-hexecose + H2O -> cholesterol + H+ + ximenic acid  (endoplasmic reticulum)
   Genes: LIPA

90. HMR_3661, EC 2.3.1.26
   cholesterol + linolenoyl-CoA -> cholesterol-ester-linolen + CoA  (endoplasmic reticulum)
   Genes: SOAT1
   Evidence: PMID 2760547, 7822296, 9242919

91. HMR_3720, EC 3.1.1.13
   cholesterol-ester-linolen + H2O -> cholesterol + H+ + linolenate  (endoplasmic reticulum)
   Genes: LIPA
   Evidence: PMID 11230747, 8112342

92. Acyl Coenzyme A:Cholesterol O-Acyltransferase, EC 2.3.1.26
   (6Z,9Z,12Z,15Z)-octadecatetraenoyl-CoA + cholesterol -> cholesterol-ester-6,9,12,15-octa + CoA  (endoplasmic reticulum)
   Genes: SOAT1

93. Steryl-Ester Acylhydrolase, EC 3.1.1.13
   cholesterol-ester-6,9,12,15-octa + H2O -> cholesterol + H+ + stearidonic acid  (endoplasmic reticulum)
   Genes: LIPA

94. Acyl Coenzyme A:Cholesterol O-Acyltransferase, EC 2.3.1.26
   (8Z,11Z,14Z,17Z)-eicosatetraenoyl-CoA + cholesterol -> cholesterol-ester-8,11,14,17-eico + CoA  (endoplasmic reticulum)
   Genes: SOAT1

95. Steryl-Ester Acylhydrolase, EC 3.1.1.13
   cholesterol-ester-8,11,14,17-eico + H2O -> cholesterol + H+ + omega-3-arachidonic acid  (endoplasmic reticulum)
   Genes: LIPA

96. Acyl Coenzyme A:Cholesterol O-Acyltransferase, EC 2.3.1.26
   (5Z,8Z,11Z,14Z,17Z)-eicosapentaenoyl-CoA + cholesterol -> cholesterol-ester-5,8,11,14,17-eico + CoA  (endoplasmic reticulum)
   Genes: SOAT1

97. Steryl-Ester Acylhydrolase, EC 3.1.1.13
   cholesterol-ester-5,8,11,14,17-eico + H2O -> cholesterol + EPA + H+  (endoplasmic reticulum)
   Genes: LIPA

98. Acyl Coenzyme A:Cholesterol O-Acyltransferase, EC 2.3.1.26
   (7Z,10Z,13Z,16Z,19Z)-docosapentaenoyl-CoA + cholesterol -> cholesterol-ester-7,10,13,16,19-docosa + CoA  (endoplasmic reticulum)
   Genes: SOAT1

99. Steryl-Ester Acylhydrolase, EC 3.1.1.13
   cholesterol-ester-7,10,13,16,19-docosa + H2O -> cholesterol + DPA + H+  (endoplasmic reticulum)
   Genes: LIPA

100. Acyl Coenzyme A:Cholesterol O-Acyltransferase, EC 2.3.1.26
   (9Z,12Z,15Z,18Z,21Z)-tetracosapentaenoyl-CoA + cholesterol -> cholesterol-ester-9,12,15,18,21-tetra + CoA  (endoplasmic reticulum)
   Genes: SOAT1

101. Steryl-Ester Acylhydrolase, EC 3.1.1.13
   cholesterol-ester-9,12,15,18,21-tetra + H2O -> (9Z,12Z,15Z,18Z,21Z)-TPA + cholesterol + H+  (endoplasmic reticulum)
   Genes: LIPA

102. Acyl Coenzyme A:Cholesterol O-Acyltransferase, EC 2.3.1.26
   (6Z,9Z,12Z,15Z,18Z,21Z)-tetracosahexaenoyl-CoA + cholesterol -> cholesterol-ester-6,9,12,15,18,21-tetra + CoA  (endoplasmic reticulum)
   Genes: SOAT1

103. Steryl-Ester Acylhydrolase, EC 3.1.1.13
   cholesterol-ester-6,9,12,15,18,21-tetra + H2O -> (6Z,9Z,12Z,15Z,18Z,21Z)-THA + cholesterol + H+  (endoplasmic reticulum)
   Genes: LIPA

104. Acyl Coenzyme A:Cholesterol O-Acyltransferase, EC 2.3.1.26
   (4Z,7Z,10Z,13Z,16Z,19Z)-docosahexaenoyl-CoA + cholesterol -> cholesterol-ester-4,7,10,13,16,19-doco + CoA  (endoplasmic reticulum)
   Genes: SOAT1

105. Steryl-Ester Acylhydrolase, EC 3.1.1.13
   cholesterol-ester-4,7,10,13,16,19-doco + H2O -> cholesterol + DHA + H+  (endoplasmic reticulum)
   Genes: LIPA

106. Acyl Coenzyme A:Cholesterol O-Acyltransferase, EC 2.3.1.26
   (11Z,14Z,17Z)-eicosatrienoyl-CoA + cholesterol -> cholesterol-ester-11,14,17-eico + CoA  (endoplasmic reticulum)
   Genes: SOAT1

107. Steryl-Ester Acylhydrolase, EC 3.1.1.13
   cholesterol-ester-11,14,17-eico + H2O -> (11Z,14Z,17Z)-eicosatrienoic acid + cholesterol + H+  (endoplasmic reticulum)
   Genes: LIPA

108. Acyl Coenzyme A:Cholesterol O-Acyltransferase, EC 2.3.1.26
   13,16,19-docosatrienoyl-CoA + cholesterol -> cholesterol-ester-13,16,19-doco + CoA  (endoplasmic reticulum)
   Genes: SOAT1

109. Steryl-Ester Acylhydrolase, EC 3.1.1.13
   cholesterol-ester-13,16,19-doco + H2O -> 13,16,19-docosatrienoic acid + cholesterol + H+  (endoplasmic reticulum)
   Genes: LIPA

110. HMR_3671, EC 2.3.1.26
   10,13,16,19-docosatetraenoyl-CoA + cholesterol -> cholesterol-ester-10,13,16,19-docosa + CoA  (endoplasmic reticulum)
   Genes: SOAT1

111. HMR_3672, EC 2.3.1.26
   12,15,18,21-tetracosatetraenoyl-CoA + cholesterol -> cholesterol-ester-12,15,18,21-tetracosa + CoA  (endoplasmic reticulum)
   Genes: SOAT1

112. HMR_3673, EC 2.3.1.26
   cholesterol + linoleoyl-CoA -> cholesterol-ester-lin + CoA  (endoplasmic reticulum)
   Genes: SOAT1
   Evidence: PMID 2760547, 7822296, 9242919

113. HMR_3732, EC 3.1.1.13
   cholesterol-ester-lin + H2O -> cholesterol + H+ + linoleate  (endoplasmic reticulum)
   Genes: LIPA
   Evidence: PMID 11230747, 8112342

114. HMR_3674, EC 2.3.1.26
   cholesterol + gamma-linolenoyl-CoA -> cholesterol-ester-gamma-lin + CoA  (endoplasmic reticulum)
   Genes: SOAT1
   Evidence: PMID 2760547, 7822296, 9242919

115. HMR_3733, EC 3.1.1.13
   cholesterol-ester-gamma-lin + H2O -> cholesterol + gamma-linolenate + H+  (endoplasmic reticulum)
   Genes: LIPA
   Evidence: PMID 11230747, 8112342

116. Acyl Coenzyme A:Cholesterol O-Acyltransferase, EC 2.3.1.26
   cholesterol + dihomo-gamma-linolenoyl-CoA -> cholesterol-ester-dihomo-gamma + CoA  (endoplasmic reticulum)
   Genes: SOAT1

117. Steryl-Ester Acylhydrolase, EC 3.1.1.13
   cholesterol-ester-dihomo-gamma + H2O -> cholesterol + dihomo-gamma-linolenate + H+  (endoplasmic reticulum)
   Genes: LIPA

118. HMR_3676, EC 2.3.1.26
   arachidonyl-CoA + cholesterol -> cholesterol-ester-arach + CoA  (endoplasmic reticulum)
   Genes: SOAT1
   Evidence: PMID 2760547, 7822296, 9242919

119. HMR_3735, EC 3.1.1.13
   cholesterol-ester-arach + H2O -> arachidonate + cholesterol + H+  (endoplasmic reticulum)
   Genes: LIPA
   Evidence: PMID 11230747, 8112342

120. Acyl Coenzyme A:Cholesterol O-Acyltransferase, EC 2.3.1.26
   (7Z,10Z,13Z,16Z)-docosatetraenoyl-CoA + cholesterol -> cholesterol-ester-7,10,13,16-docosa + CoA  (endoplasmic reticulum)
   Genes: SOAT1

121. Steryl-Ester Acylhydrolase, EC 3.1.1.13
   cholesterol-ester-7,10,13,16-docosa + H2O -> adrenic acid + cholesterol + H+  (endoplasmic reticulum)
   Genes: LIPA

122. Acyl Coenzyme A:Cholesterol O-Acyltransferase, EC 2.3.1.26
   (9Z,12Z,15Z,18Z)-tetracosatetraenoyl-CoA + cholesterol -> cholesterol-ester-9,12,15,18-tetraco + CoA  (endoplasmic reticulum)
   Genes: SOAT1

123. Steryl-Ester Acylhydrolase, EC 3.1.1.13
   cholesterol-ester-9,12,15,18-tetraco + H2O -> (9Z,12Z,15Z,18Z)-TTA + cholesterol + H+  (endoplasmic reticulum)
   Genes: LIPA

124. Acyl Coenzyme A:Cholesterol O-Acyltransferase, EC 2.3.1.26
   (6Z,9Z,12Z,15Z,18Z)-tetracosapentaenoyl-CoA + cholesterol -> cholesterol-ester-6,9,12,15,18-tetraco + CoA  (endoplasmic reticulum)
   Genes: SOAT1

125. Steryl-Ester Acylhydrolase, EC 3.1.1.13
   cholesterol-ester-6,9,12,15,18-tetraco + H2O -> (6Z,9Z,12Z,15Z,18Z)-TPA + cholesterol + H+  (endoplasmic reticulum)
   Genes: LIPA

126. Acyl Coenzyme A:Cholesterol O-Acyltransferase, EC 2.3.1.26
   (4Z,7Z,10Z,13Z,16Z)-docosapentaenoyl-CoA + cholesterol -> cholesterol-ester-4,7,10,13,16-docosa + CoA  (endoplasmic reticulum)
   Genes: SOAT1

127. Steryl-Ester Acylhydrolase, EC 3.1.1.13
   cholesterol-ester-4,7,10,13,16-docosa + H2O -> (4Z,7Z,10Z,13Z,16Z)-DPA + cholesterol + H+  (endoplasmic reticulum)
   Genes: LIPA

128. Acyl Coenzyme A:Cholesterol O-Acyltransferase, EC 2.3.1.26
   (11Z,14Z)-eicosadienoyl-CoA + cholesterol -> cholesterol-ester-11,14-eicosa + CoA  (endoplasmic reticulum)
   Genes: SOAT1

129. Steryl-Ester Acylhydrolase, EC 3.1.1.13
   cholesterol-ester-11,14-eicosa + H2O -> (11Z,14Z)-eicosadienoic acid + cholesterol + H+  (endoplasmic reticulum)
   Genes: LIPA

130. Acyl Coenzyme A:Cholesterol O-Acyltransferase, EC 2.3.1.26
   (13Z,16Z)-docosadienoyl-CoA + cholesterol -> cholesterol-ester-13,16-docosa + CoA  (endoplasmic reticulum)
   Genes: SOAT1

131. Steryl-Ester Acylhydrolase, EC 3.1.1.13
   cholesterol-ester-13,16-docosa + H2O -> (13Z,16Z)-docosadienoic acid + cholesterol + H+  (endoplasmic reticulum)
   Genes: LIPA

132. HMR_3683, EC 2.3.1.26
   10,13,16-docosatrienoyl-CoA + cholesterol -> cholesterol-ester-10,13,16-docosa + CoA  (endoplasmic reticulum)
   Genes: SOAT1